One subsystem of 1196178.3 (emmamglass/PATHGENN), a genome-scale metabolic model of Listeria monocytogenes serotype 1/2a str. 98-2035: 8 reactions and 25 genes.
The model file names no subsystems; reactions are grouped by the subsystem or pathway that their identifiers have in BiGG, VMH, KEGG or MetaCyc, so a group may be only a fragment of its pathway.
Gene identifiers with a prefix, such as git:C6V83_10585, appear to be sequence matches in KEGG and can belong to other species.

1. Hydrogen selenide:NADP+ oxidoreductase, EC 1.8.1.-, 1.8.1.9
   Selenite + 3 NADPH + 4 H+ <-> Selenide + 3 H2O + 3 NADP  (cytosol)
   Genes: git:C6V83_10585 or mvq:MYVA_2637 or hcv:FTV88_2844 or lmo:lmo2478 or cte:CT1512 or tfa:BW733_11380 or chg:AXF12_10775 or elm:ELI_0642 or rop:ROP_71870

2. Selenide,Water Dikinase, EC 2.7.9.3
   H2O + ATP + Selenide <-> Selenophosphate + Phosphate + AMP + H+  (cytosol)
   Genes: mbs:MRBBS_2005

3. methaneselenol:NADP+ oxidoreductase, EC 1.8.1.9
   Methylselenic acid + 2 NADPH + 3 H+ <-> Methaneselenol + 2 H2O + 2 NADP  (cytosol)
   Genes: git:C6V83_10585 or mvq:MYVA_2637 or hcv:FTV88_2844 or lmo:lmo2478 or cte:CT1512 or tfa:BW733_11380 or chg:AXF12_10775 or elm:ELI_0642 or rop:ROP_71870

4. Selenomethionine methanethiol-lyase (deaminating), EC 4.4.1.1, 4.4.1.11
   Selenomethionine + H2O <-> Methaneselenol + NH3 + 2-Oxobutyrate  (cytosol)
   Genes: rfr:Rfer_4139

5. ATP:selenate adenylyltransferase, EC 2.7.7.4
   Selenate + ATP <-> PPi + Adenylylselenate  (cytosol)
   Genes: pmob:HG718_01310 or bsk:BCA52141_I1379 or nio:NITINOP_1277 or dvn:HQ394_03370 or rpe:RPE_1761 or fer:FNB15_04195

6. O-phosphorylhomoserine phosphate-lyase (adding selenocysteine), EC 2.5.1.48
   Selenocysteine + O-Phosphorylhomoserine <-> Phosphate + Selenocystathionine  (cytosol)
   Genes: lmo:lmo1680

7. Selenocystathionine L-homocysteine-lyase (deaminating), EC 4.4.1.8
   Selenocystathionine + H2O <-> NH3 + Pyruvate + Selenohomocysteine  (cytosol)
   Genes: lmn:LM5578_1826 or fia:NA23_01565 or lmn:LM5578_2569

8. 5-methyltetrahydropteroyltri-L-glutamate:L-selenohomocysteine Se-methyltransferase, EC 2.1.1.13, 2.1.1.14
   Selenohomocysteine + 5-Methyltetrahydropteroyltri-L-glutamate <-> Selenomethionine + Tetrahydropteroyltri-L-glutamate  (cytosol)
   Genes: lmr:LMR479A_1780 or sagr:SAIL_20510 or lmn:LM5578_0924 or daa:AKL17_2636

Subsystem: Selenocompound metabolism